AGORA2 Clostridium hathewayi WAL 18680: Transport, extracellular (part 2 of 2)
Organism: Clostridium hathewayi WAL 18680
149 reactions and 245 genes.

reaction | equation | compartment | EC | gene rule | PMID
GLYPROabc: Glycyl-L-proline transport via ABC system | ATP [cytosol] + Glycylproline [extracellular space] + H2O [cytosol] → ADP [cytosol] + Glycylproline [cytosol] + H+ [cytosol] + phosphate [cytosol] | several | - | (HMPREF9473_RS03360 or HMPREF9473_RS09505 or HMPREF9473_RS19830 or HMPREF9473_RS21895 or HMPREF9473_RS24500 or HMPREF9473_RS11355 or HMPREF9473_RS04850 or HMPREF9473_RS06955 or HMPREF9473_RS25535) or (HMPREF9473_RS06945 or HMPREF9473_RS11345 or HMPREF9473_RS25545) or (HMPREF9473_RS09500 or HMPREF9473_RS11350 or HMPREF9473_RS04845 or HMPREF9473_RS19835 or HMPREF9473_RS21890 or HMPREF9473_RS06950 or HMPREF9473_RS03355 or HMPREF9473_RS24505) or (HMPREF9473_RS25405 or HMPREF9473_RS24520 or HMPREF9473_RS21875) or (HMPREF9473_RS04830 or HMPREF9473_RS11335 or HMPREF9473_RS09485 or HMPREF9473_RS06960 or HMPREF9473_RS25555 or HMPREF9473_RS05390 or HMPREF9473_RS03340 or HMPREF9473_RS15620) | -
GLYTYRabc: Glycyl-L-tyrosine transport via ABC system | ATP [cytosol] + Glycyl-L-tyrosine [extracellular space] + H2O [cytosol] → ADP [cytosol] + Glycyl-L-tyrosine [cytosol] + H+ [cytosol] + phosphate [cytosol] | several | - | (HMPREF9473_RS24500 or HMPREF9473_RS06955 or HMPREF9473_RS11355 or HMPREF9473_RS04850 or HMPREF9473_RS21895 or HMPREF9473_RS25535 or HMPREF9473_RS03360 or HMPREF9473_RS09505 or HMPREF9473_RS19830) or (HMPREF9473_RS25545 or HMPREF9473_RS06945 or HMPREF9473_RS11345) or (HMPREF9473_RS09500 or HMPREF9473_RS11350 or HMPREF9473_RS21890 or HMPREF9473_RS19835 or HMPREF9473_RS04845 or HMPREF9473_RS24505 or HMPREF9473_RS03355 or HMPREF9473_RS06950) or (HMPREF9473_RS21875 or HMPREF9473_RS25405 or HMPREF9473_RS24520) or (HMPREF9473_RS09485 or HMPREF9473_RS04830 or HMPREF9473_RS11335 or HMPREF9473_RS03340 or HMPREF9473_RS06960 or HMPREF9473_RS25555 or HMPREF9473_RS05390 or HMPREF9473_RS15620) | -
H2Ot: H2O Transport via Diffusion | H2O [extracellular space] ⇌ H2O [cytosol] | several | - | - | -
H2td: hydrogen transport | Hydrogen [cytosol] ⇌ Hydrogen [extracellular space] | several | - | - | -
HEMEti: Heme transport via ABC system | ATP [cytosol] + H2O [cytosol] + Protoheme [extracellular space] → ADP [cytosol] + H+ [cytosol] + Protoheme [cytosol] + phosphate [cytosol] | several | 3.6.3.41 | - | -
HEXSabc: hexanesulfonate transport via ABC system | ATP [cytosol] + H2O [cytosol] + hexanesulfonate [extracellular space] → ADP [cytosol] + H+ [cytosol] + hexanesulfonate [cytosol] + phosphate [cytosol] | several | - | (HMPREF9473_RS02815 or HMPREF9473_RS17755) and unknown genes | -
HG2abc: Mercury (Hg+2) ABC transporter | ATP [cytosol] + H2O [cytosol] + Hg2+ [cytosol] → ADP [cytosol] + H+ [cytosol] + Hg2+ [extracellular space] + phosphate [cytosol] | several | - | HMPREF9473_RS11700 or HMPREF9473_RS18650 | -
HISt2r: L-histidine reversible transport via proton symport | H+ [extracellular space] + L-histidine [extracellular space] ⇌ H+ [cytosol] + L-histidine [cytosol] | several | - | - | -
HYXNt: Hypoxanthine Transport | Hypoxanthine [extracellular space] ⇌ Hypoxanthine [cytosol] | several | - | HMPREF9473_RS16315 | -
ILEabc: L-isoleucine transport via ABC system | ATP [cytosol] + H2O [cytosol] + L-isoleucine [extracellular space] → ADP [cytosol] + H+ [cytosol] + L-isoleucine [cytosol] + phosphate [cytosol] | several | - | (HMPREF9473_RS07960 or HMPREF9473_RS13190 or HMPREF9473_RS13315 or HMPREF9473_RS22510) or (HMPREF9473_RS22530 or HMPREF9473_RS13335 or HMPREF9473_RS07940 or HMPREF9473_RS13210) or (HMPREF9473_RS13200 or HMPREF9473_RS07950 or HMPREF9473_RS22520 or HMPREF9473_RS13325) or (HMPREF9473_RS13320 or HMPREF9473_RS07955 or HMPREF9473_RS22515 or HMPREF9473_RS13195) or (HMPREF9473_RS13205 or HMPREF9473_RS13330 or HMPREF9473_RS07945) | -
ILEt2r: L-isoleucine reversible transport via proton symport | H+ [extracellular space] + L-isoleucine [extracellular space] ⇌ H+ [cytosol] + L-isoleucine [cytosol] | several | - | HMPREF9473_RS24995 | -
ISETACabc: isethionate transport via ABC system | ATP [cytosol] + H2O [cytosol] + Isethionic acid [extracellular space] → ADP [cytosol] + H+ [cytosol] + Isethionic acid [cytosol] + phosphate [cytosol] | several | - | (HMPREF9473_RS17755 or HMPREF9473_RS02815) and unknown genes | -
LACTLt: Lactulose transport via proton symport | H+ [extracellular space] + Lactulose [extracellular space] ⇌ H+ [cytosol] + Lactulose [cytosol] | several | - | - | -
LCTSabc: lactose transport via ABC system (import) | ATP [cytosol] + H2O [cytosol] + Lactose [extracellular space] → ADP [cytosol] + H+ [cytosol] + Lactose [cytosol] + phosphate [cytosol] | several | - | unknown gene and HMPREF9473_RS22655 and unknown gene | -
LCYSTabc: L-cysteate transport via ABC system | L-cysteate(1-) [extracellular space] + ATP [cytosol] + H2O [cytosol] → L-cysteate(1-) [cytosol] + ADP [cytosol] + H+ [cytosol] + phosphate [cytosol] | several | - | unknown genes and (HMPREF9473_RS02815 or HMPREF9473_RS17755) | -
LEUabc: L-leucine transport via ABC system | ATP [cytosol] + H2O [cytosol] + L-leucine [extracellular space] → ADP [cytosol] + H+ [cytosol] + L-leucine [cytosol] + phosphate [cytosol] | several | - | (HMPREF9473_RS13190 or HMPREF9473_RS22510 or HMPREF9473_RS13315 or HMPREF9473_RS07960) or (HMPREF9473_RS22530 or HMPREF9473_RS13335 or HMPREF9473_RS07940 or HMPREF9473_RS13210) or (HMPREF9473_RS22520 or HMPREF9473_RS07950 or HMPREF9473_RS13200 or HMPREF9473_RS13325) or (HMPREF9473_RS13320 or HMPREF9473_RS22515 or HMPREF9473_RS13195 or HMPREF9473_RS07955) or (HMPREF9473_RS13330 or HMPREF9473_RS13205 or HMPREF9473_RS07945) | -
LEUt2r: L-leucine reversible transport via proton symport | H+ [extracellular space] + L-leucine [extracellular space] ⇌ H+ [cytosol] + L-leucine [cytosol] | several | - | HMPREF9473_RS24995 | -
LYSt3r: L-lysine transport out via proton antiport reversible | H+ [extracellular space] + L-lysine [cytosol] ⇌ H+ [cytosol] + L-lysine [extracellular space] | several | - | HMPREF9473_RS19445 | -
MALTHXabc: maltohexaose transport via ABC system | ATP [cytosol] + H2O [cytosol] + Maltohexaose [extracellular space] → ADP [cytosol] + H+ [cytosol] + Maltohexaose [cytosol] + phosphate [cytosol] | several | - | (HMPREF9473_RS06590 or HMPREF9473_RS17870) or (HMPREF9473_RS17595 or HMPREF9473_RS19260 or HMPREF9473_RS17875 or HMPREF9473_RS12380 or HMPREF9473_RS24395 or HMPREF9473_RS04365 or HMPREF9473_RS06595) or HMPREF9473_RS22615 or (HMPREF9473_RS04355 or HMPREF9473_RS22630) | -
MALTTRabc: Maltotriose transport via ABC system | ATP [cytosol] + H2O [cytosol] + maltotriose [extracellular space] → ADP [cytosol] + H+ [cytosol] + maltotriose [cytosol] + phosphate [cytosol] | several | 3.6.3 | (HMPREF9473_RS22630 or HMPREF9473_RS04355) and (HMPREF9473_RS19260 or HMPREF9473_RS17595 or HMPREF9473_RS24395 or HMPREF9473_RS06595 or HMPREF9473_RS04365 or HMPREF9473_RS17875 or HMPREF9473_RS12380) and (HMPREF9473_RS17870 or HMPREF9473_RS06590) and HMPREF9473_RS22615 | -
MALTabc: maltose transport via ABC system | ATP [cytosol] + H2O [cytosol] + Maltose [extracellular space] → ADP [cytosol] + H+ [cytosol] + Maltose [cytosol] + phosphate [cytosol] | several | 3.6.3.19 | HMPREF9473_RS22615 or ((HMPREF9473_RS04160 or HMPREF9473_RS06850 or HMPREF9473_RS21685 or HMPREF9473_RS05395 or HMPREF9473_RS10175 or HMPREF9473_RS02180) and (HMPREF9473_RS04165 or HMPREF9473_RS02185 or HMPREF9473_RS01220 or HMPREF9473_RS06845) and (HMPREF9473_RS05115 or HMPREF9473_RS20370)) or (HMPREF9473_RS22615 or HMPREF9473_RS20475) or (unknown gene and HMPREF9473_RS22655 and unknown gene) or ((HMPREF9473_RS06595 or HMPREF9473_RS24395 or HMPREF9473_RS04365 or HMPREF9473_RS17875 or HMPREF9473_RS12380 or HMPREF9473_RS19260 or HMPREF9473_RS17595) and (HMPREF9473_RS17870 or HMPREF9473_RS06590) and (HMPREF9473_RS04355 or HMPREF9473_RS22630)) | -
MALTpts: maltose transport via PEP:Pyr PTS | Maltose [extracellular space] + Phosphoenolpyruvate [cytosol] → Maltose 6-phosphate [cytosol] + Pyruvate [cytosol] | several | - | unknown gene and (HMPREF9473_RS09960 or HMPREF9473_RS09965) and HMPREF9473_RS10215 and HMPREF9473_RS10215 | -
MANTRabc: mannotriose transport via ABC transporter | ATP [cytosol] + H2O [cytosol] + mannotriose (beta-1,4) [extracellular space] → ADP [cytosol] + H+ [cytosol] + mannotriose (beta-1,4) [cytosol] + phosphate [cytosol] | several | - | - | -
MANabc: mannose transport via ABC transporter | ATP [cytosol] + H2O [cytosol] + D-Mannose [extracellular space] → ADP [cytosol] + H+ [cytosol] + D-Mannose [cytosol] + phosphate [cytosol] | several | - | - | -
MANpts: D-mannose transport via PEP:Pyr PTS | D-Mannose [extracellular space] + Phosphoenolpyruvate [cytosol] → D-Mannose 6-phosphate [cytosol] + Pyruvate [cytosol] | several | - | (HMPREF9473_RS21330 or HMPREF9473_RS21720) or ((HMPREF9473_RS09965 or HMPREF9473_RS09960) and unknown gene and (HMPREF9473_RS21730 or HMPREF9473_RS01305) and (HMPREF9473_RS21725 or HMPREF9473_RS01285) and (HMPREF9473_RS21735 or HMPREF9473_RS01305)) | -
MELIBt2r: Melibiose transport in via symport, reversible | H+ [extracellular space] + Melibiose [extracellular space] ⇌ H+ [cytosol] + Melibiose [cytosol] | several | - | HMPREF9473_RS16945 | -
METALAabc: L-methionyl-L-alanine transport via ABC system | ATP [cytosol] + H2O [cytosol] + L-methionyl-L-alanine [extracellular space] → ADP [cytosol] + H+ [cytosol] + L-methionyl-L-alanine [cytosol] + phosphate [cytosol] | several | - | (HMPREF9473_RS19830 or HMPREF9473_RS09505 or HMPREF9473_RS03360 or HMPREF9473_RS25535 or HMPREF9473_RS24500 or HMPREF9473_RS11355 or HMPREF9473_RS04850 or HMPREF9473_RS06955 or HMPREF9473_RS21895) or (HMPREF9473_RS11345 or HMPREF9473_RS06945 or HMPREF9473_RS25545) or (HMPREF9473_RS24505 or HMPREF9473_RS06950 or HMPREF9473_RS03355 or HMPREF9473_RS21890 or HMPREF9473_RS19835 or HMPREF9473_RS04845 or HMPREF9473_RS11350 or HMPREF9473_RS09500) or (HMPREF9473_RS24520 or HMPREF9473_RS25405 or HMPREF9473_RS21875) or (HMPREF9473_RS15620 or HMPREF9473_RS03340 or HMPREF9473_RS06960 or HMPREF9473_RS25555 or HMPREF9473_RS05390 or HMPREF9473_RS09485 or HMPREF9473_RS04830 or HMPREF9473_RS11335) | -
METDabc: D-methionine transport via ABC system | ATP [cytosol] + H2O [cytosol] + D-Methionine [extracellular space] → ADP [cytosol] + H+ [cytosol] + D-Methionine [cytosol] + phosphate [cytosol] | several | - | HMPREF9473_RS09135 and (HMPREF9473_RS10180 or HMPREF9473_RS09140) and unknown gene | -
METSOX1abc: L-methionine S-oxide transport via ABC system | ATP [cytosol] + H2O [cytosol] + L-Methionine Sulfoxide [extracellular space] → ADP [cytosol] + H+ [cytosol] + L-Methionine Sulfoxide [cytosol] + phosphate [cytosol] | several | - | HMPREF9473_RS09135 and (HMPREF9473_RS10180 or HMPREF9473_RS09140) and unknown gene | -
METSOX2abc: L-methionine R-oxide transport via ABC system | ATP [cytosol] + H2O [cytosol] + L-methionine-R-sulfoxide [extracellular space] → ADP [cytosol] + H+ [cytosol] + L-methionine-R-sulfoxide [cytosol] + phosphate [cytosol] | several | - | unknown gene and (HMPREF9473_RS09140 or HMPREF9473_RS10180) and HMPREF9473_RS09135 | -
METabc: L-methionine transport via ABC system | ATP [cytosol] + H2O [cytosol] + L-methionine [extracellular space] → ADP [cytosol] + H+ [cytosol] + L-methionine [cytosol] + phosphate [cytosol] | several | - | (HMPREF9473_RS10180 or HMPREF9473_RS09140) and unknown gene and HMPREF9473_RS09135 | -
MK7te: Menaquinone secretion (menaquinone 7) | Menaquinone 7 [extracellular space] → Menaquinone 7 [cytosol] | several | - | - | -
MNLpts: mannitol transport via PEP:Pyr PTS | D-Mannitol [extracellular space] + Phosphoenolpyruvate [cytosol] → D-Mannitol 1-phosphate [cytosol] + Pyruvate [cytosol] | several | - | (HMPREF9473_RS09960 or HMPREF9473_RS09965) and unknown genes | -
MNt2: manganese transport in via proton symport | H+ [extracellular space] + Mn2+ [extracellular space] → H+ [cytosol] + Mn2+ [cytosol] | several | - | - | -
MOPSabc: MOPS transport via ABC system | ATP [cytosol] + H2O [cytosol] + 3-(n-Morpholino)Propanesulfonic Acid [extracellular space] → ADP [cytosol] + H+ [cytosol] + 3-(n-Morpholino)Propanesulfonic Acid [cytosol] + phosphate [cytosol] | several | - | unknown genes and (HMPREF9473_RS02815 or HMPREF9473_RS17755) | -
MSO3abc: methanesulfonate transport via ABC system (periplasm) | ATP [cytosol] + H2O [cytosol] + methanesulfonate [extracellular space] → ADP [cytosol] + H+ [cytosol] + methanesulfonate [cytosol] + phosphate [cytosol] | several | - | (HMPREF9473_RS17755 or HMPREF9473_RS02815) and unknown genes | -
NH4tb: Transport of Ammonium ion | Ammonium [extracellular space] ⇌ Ammonium [cytosol] | several | 3.2.1.18 | - | -
NO2t2r: nitrite transport in via proton symport, reversible | H+ [extracellular space] + Nitrite [extracellular space] ⇌ H+ [cytosol] + Nitrite [cytosol] | several | - | HMPREF9473_RS09845 | -
NO3t2: nitrate transport in via proton symport | H+ [extracellular space] + Nitrate [extracellular space] → H+ [cytosol] + Nitrate [cytosol] | several | - | HMPREF9473_RS09845 | -
O2t5i: O2 transport in via diffusion | O2 [extracellular space] → O2 [cytosol] | several | - | - | -
OCDCAt2: Octadecanoate transport via proton symport | H+ [extracellular space] + octadecanoate (n-C18:0) [extracellular space] → H+ [cytosol] + octadecanoate (n-C18:0) [cytosol] | several | - | - | -
PBt: Lead (Pb+2) ABC transporter | ATP [cytosol] + H2O [cytosol] + Lead [cytosol] → ADP [cytosol] + H+ [cytosol] + Lead [extracellular space] + phosphate [cytosol] | several | - | HMPREF9473_RS18650 or HMPREF9473_RS11700 | -
PHEt2r: L-phenylalanine reversible transport via proton symport | H+ [extracellular space] + L-phenylalanine [extracellular space] ⇌ H+ [cytosol] + L-phenylalanine [cytosol] | several | - | - | -
PIabc: phosphate transport via ABC system | ATP [cytosol] + H2O [cytosol] + phosphate [extracellular space] → ADP [cytosol] + H+ [cytosol] + 2 phosphate [cytosol] | several | 3.6.3.27 | HMPREF9473_RS22485 and (HMPREF9473_RS22490 or HMPREF9473_RS26385) and HMPREF9473_RS22480 and HMPREF9473_RS22475 | -
PIt7ir | 3 Sodium [extracellular space] + phosphate [extracellular space] → 3 Sodium [cytosol] + phosphate [cytosol] | several | - | HMPREF9473_RS00340 or HMPREF9473_RS19575 or HMPREF9473_RS18190 | -
PTRCabc: Putrescine-ABC transport | ATP [cytosol] + H2O [cytosol] + Putrescine [extracellular space] → ADP [cytosol] + H+ [cytosol] + phosphate [cytosol] + Putrescine [cytosol] | several | 3.6.3.31 | unknown gene and HMPREF9473_RS04550 and (HMPREF9473_RS12085 or HMPREF9473_RS22585) and unknown gene and (HMPREF9473_RS23260 or HMPREF9473_RS22575 or HMPREF9473_RS12075 or HMPREF9473_RS21615) and (HMPREF9473_RS12070 or HMPREF9473_RS22580) and (HMPREF9473_RS12080 or HMPREF9473_RS22590) | -
Q8abc: Ubiquinone-8 uptake via ABC transporter | ATP [cytosol] + H2O [cytosol] + Ubiquinone-8 [extracellular space] → ADP [cytosol] + H+ [cytosol] + phosphate [cytosol] + Ubiquinone-8 [cytosol] | several | - | - | -
RAFFabc: raffinose transport via ABC system (import) | ATP [cytosol] + H2O [cytosol] + Raffinose [extracellular space] → ADP [cytosol] + H+ [cytosol] + phosphate [cytosol] + Raffinose [cytosol] | several | - | - | -
RIBFLVt2r: riboflavin transport in via proton symport reversible | H+ [extracellular space] + Riboflavin [extracellular space] ⇌ H+ [cytosol] + Riboflavin [cytosol] | several | - | HMPREF9473_RS09265 | -
RMNt2: L-rhamnose transport via proton symport | H+ [extracellular space] + L-Rhamnose [extracellular space] ⇌ H+ [cytosol] + L-Rhamnose [cytosol] | several | - | - | -
SALCpts: salicin transport via PEP:Pyr PTS | Phosphoenolpyruvate [cytosol] + Salicin [extracellular space] → Pyruvate [cytosol] + Salicin 6-phosphate [cytosol] | several | - | (HMPREF9473_RS21655 or HMPREF9473_RS09755 or HMPREF9473_RS11505 or HMPREF9473_RS25035) and (HMPREF9473_RS25035 or HMPREF9473_RS11505 or HMPREF9473_RS09755 or HMPREF9473_RS21655) and unknown gene and (HMPREF9473_RS09960 or HMPREF9473_RS09965) and (HMPREF9473_RS25035 or HMPREF9473_RS11505 or HMPREF9473_RS09755 or HMPREF9473_RS21655) | -
SBTpts: D sorbitol transport via PEPPyr PTS | Phosphoenolpyruvate [cytosol] + D-glucitol [extracellular space] → Pyruvate [cytosol] + D-Sorbitol 6-phosphate [cytosol] | several | - | (HMPREF9473_RS09960 or HMPREF9473_RS09965) and unknown genes | -
SERt2r: L-serine reversible transport via proton symport | H+ [extracellular space] + L-serine [extracellular space] ⇌ H+ [cytosol] + L-serine [cytosol] | several | - | - | -
SHEMEabc: Siroheme transport via ABC system | ATP [cytosol] + H2O [cytosol] + Siroheme [extracellular space] → ADP [cytosol] + H+ [cytosol] + phosphate [cytosol] + Siroheme [cytosol] | several | - | - | -
SO4t2: sulfate transport in via proton symport | H+ [extracellular space] + sulfate [extracellular space] ⇌ H+ [cytosol] + sulfate [cytosol] | several | - | HMPREF9473_RS10995 or WP_006780181.1 | -
SPMDabc: spermidine transport via ABC system | ATP [cytosol] + H2O [cytosol] + Spermidine [extracellular space] → ADP [cytosol] + H+ [cytosol] + phosphate [cytosol] + Spermidine [cytosol] | several | 3.6.3.31 | unknown gene and HMPREF9473_RS04550 and (HMPREF9473_RS12085 or HMPREF9473_RS22585) and unknown gene and (HMPREF9473_RS22580 or HMPREF9473_RS12070) and (HMPREF9473_RS12080 or HMPREF9473_RS22590) and (HMPREF9473_RS21615 or HMPREF9473_RS12075 or HMPREF9473_RS22575 or HMPREF9473_RS23260) | -
STYSabc: stachyose transport via ABC system (import) | ATP [cytosol] + H2O [cytosol] + Stachyose [extracellular space] → ADP [cytosol] + H+ [cytosol] + phosphate [cytosol] + Stachyose [cytosol] | several | - | - | -
SUCCt2r: succinate transport via proton symport | H+ [extracellular space] + Succinate [extracellular space] ⇌ H+ [cytosol] + Succinate [cytosol] | several | - | - | -
SUCpts: sucrose transport via PEP:Pyr PTS | Phosphoenolpyruvate [cytosol] + Sucrose [extracellular space] → Pyruvate [cytosol] + Sucrose 6-phosphate [cytosol] | several | 2.7.1.69 | unknown genes and (HMPREF9473_RS09960 or HMPREF9473_RS09965) and unknown gene | -
SULFACabc: sulfoacetate transport via ABC system | ATP [cytosol] + H2O [cytosol] + sulfoacetate [extracellular space] → ADP [cytosol] + H+ [cytosol] + phosphate [cytosol] + sulfoacetate [cytosol] | several | - | (HMPREF9473_RS02815 or HMPREF9473_RS17755) and unknown genes | -
TAURabc: taurine transport via ABC system | ATP [cytosol] + H2O [cytosol] + Taurine [extracellular space] → ADP [cytosol] + H+ [cytosol] + phosphate [cytosol] + Taurine [cytosol] | several | 3.6.3.36 | ((HMPREF9473_RS02815 or HMPREF9473_RS17755) and unknown genes or HMPREF9473_RS23535 | -
THMt3: Thiamine Transport in via Proton Antiport | H+ [cytosol] + Thiamin [extracellular space] ⇌ H+ [extracellular space] + Thiamin [cytosol] | several | - | - | -
TMAt2r: Trimethylamine transport via proton symport, reversible | H+ [extracellular space] + trimethylamine [extracellular space] ⇌ H+ [cytosol] + trimethylamine [cytosol] | several | - | - | -
TREpts: trehalose transport via PEP:Pyr PTS | Phosphoenolpyruvate [cytosol] + Trehalose [extracellular space] → Pyruvate [cytosol] + alpha,alpha-Trehalose 6-phosphate [cytosol] | several | 2.7.1.69 | unknown gene and (HMPREF9473_RS09965 or HMPREF9473_RS09960) and HMPREF9473_RS20200 and HMPREF9473_RS20200 | -
TYRt2r: L-tyrosine reversible transport via proton symport | H+ [extracellular space] + L-tyrosine [extracellular space] ⇌ H+ [cytosol] + L-tyrosine [cytosol] | several | - | - | -
URAt2: uracil transport in via proton symport | H+ [extracellular space] + uracil [extracellular space] → H+ [cytosol] + uracil [cytosol] | several | - | HMPREF9473_RS11895 or WP_006781275.1 | -
VALabc: L-valine transport via ABC system | ATP [cytosol] + H2O [cytosol] + L-valine [extracellular space] → ADP [cytosol] + H+ [cytosol] + phosphate [cytosol] + L-valine [cytosol] | several | - | (HMPREF9473_RS13190 or HMPREF9473_RS22510 or HMPREF9473_RS13315 or HMPREF9473_RS07960) or (HMPREF9473_RS22530 or HMPREF9473_RS07940 or HMPREF9473_RS13210 or HMPREF9473_RS13335) or (HMPREF9473_RS13200 or HMPREF9473_RS22520 or HMPREF9473_RS07950 or HMPREF9473_RS13325) or (HMPREF9473_RS13320 or HMPREF9473_RS22515 or HMPREF9473_RS13195 or HMPREF9473_RS07955) or (HMPREF9473_RS07945 or HMPREF9473_RS13205 or HMPREF9473_RS13330) | -
VALt2r: L-valine reversible transport via proton symport | H+ [extracellular space] + L-valine [extracellular space] ⇌ H+ [cytosol] + L-valine [cytosol] | several | - | HMPREF9473_RS24995 | -
XANt2: xanthine transport in via proton symport | H+ [extracellular space] + Xanthine [extracellular space] → H+ [cytosol] + Xanthine [cytosol] | several | - | HMPREF9473_RS16370 | -
XYLabc: D-xylose transport via ABC system | ATP [cytosol] + H2O [cytosol] + aldehydo-D-xylose [extracellular space] → ADP [cytosol] + H+ [cytosol] + phosphate [cytosol] + aldehydo-D-xylose [cytosol] | several | - | - | -
ZNabc: zinc transport via ABC system | ATP [cytosol] + H2O [cytosol] + Zinc [extracellular space] → ADP [cytosol] + H+ [cytosol] + phosphate [cytosol] + Zinc [cytosol] | several | 3.6.3.5 | HMPREF9473_RS06675 and HMPREF9473_RS06680 and HMPREF9473_RS06685 | -
r1667: Y+Lat2 Utilized Transport | L-arginine [extracellular space] + Ornithine [cytosol] ⇌ L-arginine [cytosol] + Ornithine [extracellular space] | several | - | HMPREF9473_RS22100 or HMPREF9473_RS10485 or HMPREF9473_RS19050 | -
r2137: Major Facilitator(MFS) TCDB:2.A.1.14.6 | Chloride [extracellular space] ⇌ Chloride [cytosol] | several | - | WP_034858342.1 | -
t7ACZP: 7-Aminoclonazepam transport, reversible, hypothetical reaction | 7-Aminoclonazepam [extracellular space] ⇌ 7-Aminoclonazepam [cytosol] | several | - | - | -
tANZP: 7-Amino Nitrozepam transport, reversible, hypothetical reaction | 7-Amino Nitrozepam [extracellular space] ⇌ 7-Amino Nitrozepam [cytosol] | several | - | - | -
tCAP: Chloramphenicol transport, reversible, hypothetical reaction | Chloramphenicol [extracellular space] ⇌ Chloramphenicol [cytosol] | several | - | - | -
tCZP: Clonazepam transport, reversible, hypothetical reaction | Clonazepam [extracellular space] ⇌ Clonazepam [cytosol] | several | - | - | -
tNCAP: Nitrosochloramphenicol transport, reversible, hypothetical reaction | Nitrosochloramphenicol [extracellular space] ⇌ Nitrosochloramphenicol [cytosol] | several | - | - | -
tNZP: Nitrazepam transport, reversible, hypothetical reaction | Nitrazepam, Benzalin, Neozepam [extracellular space] ⇌ Nitrazepam, Benzalin, Neozepam [cytosol] | several | - | - | -
Cuabc: Copper transport via ABC system | ATP [cytosol] + Cu2+ [extracellular space] + H2O [cytosol] → ADP [cytosol] + Cu2+ [cytosol] + H+ [cytosol] + phosphate [cytosol] | several | 3.6.3.4 | HMPREF9473_RS18650 or HMPREF9473_RS11700 | -
Cut1: Copper export via ATPase | ATP [cytosol] + Cu2+ [cytosol] + H2O [cytosol] → ADP [cytosol] + Cu2+ [extracellular space] + H+ [cytosol] + phosphate [cytosol] | several | 3.6.3, 3.6.3.4 | HMPREF9473_RS18650 or HMPREF9473_RS11700 | -
HKt: H+/K+ Gastric/Non-Gastric P-ATPase And ABC ATPase | ATP [cytosol] + H2O [cytosol] + potassium [extracellular space] → ADP [cytosol] + H+ [extracellular space] + potassium [cytosol] + phosphate [cytosol] | several | 3.6.3.10, 3.6.3.12 | HMPREF9473_RS18710 or HMPREF9473_RS18715 or HMPREF9473_RS18705 | -
Kt1r: potassium transport via uniport reversible (facilitated diffusion) | potassium [extracellular space] ⇌ potassium [cytosol] | several | - | - | -
Kt3: potassium proton antiporter irreversible | H+ [extracellular space] + potassium [cytosol] → H+ [cytosol] + potassium [extracellular space] | several | - | (HMPREF9473_RS11195 or HMPREF9473_RS06690 or HMPREF9473_RS00250) or (HMPREF9473_RS12790 or HMPREF9473_RS18720) or (HMPREF9473_RS12785 or HMPREF9473_RS18725 or HMPREF9473_RS00255 or HMPREF9473_RS18730 or HMPREF9473_RS06695) | -
MG2abc: magnesium transport via ABC system | ATP [cytosol] + H2O [cytosol] + magnesium [extracellular space] → ADP [cytosol] + H+ [cytosol] + magnesium [cytosol] + phosphate [cytosol] | several | 3.6.3.2 | - | -
MGt5: magnesium transport in/out via permease (no H+) | magnesium [cytosol] ⇌ magnesium [extracellular space] | several | - | (WP_006782999.1 or WP_006781591.1) or HMPREF9473_RS24870 | -
RIBABCte: D-ribose transport out via ABC system | ATP [cytosol] + H2O [cytosol] + D-ribose [cytosol] → ADP [cytosol] + H+ [cytosol] + phosphate [cytosol] + D-ribose [extracellular space] | several | - | HMPREF9473_RS01355 and HMPREF9473_RS19915 and (HMPREF9473_RS21780 or HMPREF9473_RS21280 or HMPREF9473_RS19910 or HMPREF9473_RS23765 or HMPREF9473_RS22820 or HMPREF9473_RS01375 or HMPREF9473_RS22310 or HMPREF9473_RS21750 or HMPREF9473_RS01505 or HMPREF9473_RS14855 or HMPREF9473_RS22245 or HMPREF9473_RS17140 or HMPREF9473_RS08375 or HMPREF9473_RS16455 or HMPREF9473_RS05360 or HMPREF9473_RS19250 or HMPREF9473_RS17240 or HMPREF9473_RS21965) and (HMPREF9473_RS16465 or HMPREF9473_RS14850 or HMPREF9473_RS18245 or HMPREF9473_RS12025 or HMPREF9473_RS21755 or HMPREF9473_RS17145 or HMPREF9473_RS19905 or HMPREF9473_RS17150 or HMPREF9473_RS21275 or HMPREF9473_RS08380) | -
RIBabc: D-ribose transport via ABC system | ATP [cytosol] + H2O [cytosol] + D-ribose [extracellular space] → ADP [cytosol] + H+ [cytosol] + phosphate [cytosol] + D-ribose [cytosol] | several | 3.6.3.17 | HMPREF9473_RS01355 and HMPREF9473_RS19915 and (HMPREF9473_RS17240 or HMPREF9473_RS21965 or HMPREF9473_RS17140 or HMPREF9473_RS22245 or HMPREF9473_RS05360 or HMPREF9473_RS16455 or HMPREF9473_RS19250 or HMPREF9473_RS08375 or HMPREF9473_RS21750 or HMPREF9473_RS14855 or HMPREF9473_RS01505 or HMPREF9473_RS21780 or HMPREF9473_RS22820 or HMPREF9473_RS23765 or HMPREF9473_RS22310 or HMPREF9473_RS01375 or HMPREF9473_RS21280 or HMPREF9473_RS19910) and (HMPREF9473_RS16465 or HMPREF9473_RS21755 or HMPREF9473_RS12025 or HMPREF9473_RS17145 or HMPREF9473_RS18245 or HMPREF9473_RS14850 or HMPREF9473_RS19905 or HMPREF9473_RS08380 or HMPREF9473_RS17150 or HMPREF9473_RS21275) | -